Path2Models BMID000000141016: Naphthalene degradation
Organism: Thermodesulfobacterium sp. (strain OPB45)
2 reactions and 1 gene.
The model assigns no subsystems; reactions are grouped by the KEGG pathway of their KEGG reaction, so a group may be only a fragment of its pathway. Arrows are two-way because the pipeline did not curate directions.

1. 1-hydroxymethylnaphthalene:NAD+ oxidoreductase, EC 1.1.1.1
   H(+) + NADH(2-) + 1-naphthaldehyde <-> (1-naphthyl)methanol + NAD(+)  (intracellular)
   Genes: TOPB45_0244
   KEGG R06917

2. (2-naphthyl)methanol:NAD+ oxidoreductase, EC 1.1.1.1, 1.1.1.90
   H(+) + NADH(2-) + 2-naphthaldehyde <-> (2-naphthyl)methanol + NAD(+)  (intracellular)
   Genes: TOPB45_0244
   KEGG R06927